Fatty acid metabolism - Cornus florida (flowering dogwood)
KEGG pathway cflo01212
Organism: Cornus florida (flowering dogwood) (Eukaryotes > Plants > Eudicots > Dogwood family)
The steps and any description are KEGG's general ones. This genome's genes are matched to them by orthology.
Only part of this genome's gene assignments is listed here.
Class: Pathway map

beta-Oxidation (module M00087, complete in this genome)
1. Palmitoyl-CoA => trans-Hexadec-2-enoyl-CoA. Palmitoyl-CoA + FAD <=> trans-Hexadec-2-enoyl-CoA + FADH2 (R01279, EC 1.3.8.7). Catalysed by acyl-CoA dehydrogenase: 132293933.
2. trans-Hexadec-2-enoyl-CoA <=> (S)-3-Hydroxyhexadecanoyl-CoA. (S)-3-Hydroxyhexadecanoyl-CoA <=> trans-Hexadec-2-enoyl-CoA + H2O (R04738, EC 4.2.1.17). Catalysed by enoyl-CoA hydratase: 132291130.
3. (S)-3-Hydroxyhexadecanoyl-CoA <=> 3-Oxopalmitoyl-CoA. Reaction R04737.
4. 3-Oxopalmitoyl-CoA <=> Tetradecanoyl-CoA + Acetyl-CoA. Reaction R03991.
5. Tetradecanoyl-CoA => trans-Tetradec-2-enoyl-CoA. Tetradecanoyl-CoA + FAD <=> trans-Tetradec-2-enoyl-CoA + FADH2 (R03990, EC 1.3.8.7). Catalysed by acyl-CoA dehydrogenase: 132293933.
6. trans-Tetradec-2-enoyl-CoA <=> (S)-3-Hydroxytetradecanoyl-CoA. (S)-3-Hydroxytetradecanoyl-CoA <=> trans-Tetradec-2-enoyl-CoA + H2O (R04740, EC 4.2.1.17). Catalysed by enoyl-CoA hydratase: 132291130.
7. (S)-3-Hydroxytetradecanoyl-CoA <=> 3-Oxotetradecanoyl-CoA. Reaction R04739.
8. 3-Oxotetradecanoyl-CoA <=> Lauroyl-CoA + Acetyl-CoA. Reaction R03858.
9. Lauroyl-CoA => 2-trans-Dodecenoyl-CoA. Lauroyl-CoA + FAD <=> 2-trans-Dodecenoyl-CoA + FADH2 (R03857, EC 1.3.8.7). Catalysed by acyl-CoA dehydrogenase: 132293933.
10. 2-trans-Dodecenoyl-CoA <=> (S)-3-Hydroxydodecanoyl-CoA. (S)-3-Hydroxydodecanoyl-CoA <=> 2-trans-Dodecenoyl-CoA + H2O (R04170, EC 4.2.1.17). Catalysed by enoyl-CoA hydratase: 132291130.
11. (S)-3-Hydroxydodecanoyl-CoA <=> 3-Oxododecanoyl-CoA. Reaction R04741.
12. 3-Oxododecanoyl-CoA <=> Decanoyl-CoA + Acetyl-CoA. Reaction R04742.
13. Decanoyl-CoA => trans-Dec-2-enoyl-CoA. Decanoyl-CoA + FAD <=> trans-Dec-2-enoyl-CoA + FADH2 (R04754, EC 1.3.8.7). Catalysed by acyl-CoA dehydrogenase: 132293933.
14. trans-Dec-2-enoyl-CoA <=> (S)-Hydroxydecanoyl-CoA. (S)-Hydroxydecanoyl-CoA <=> trans-Dec-2-enoyl-CoA + H2O (R04744, EC 4.2.1.17). Catalysed by enoyl-CoA hydratase: 132291130.
15. (S)-Hydroxydecanoyl-CoA <=> 3-Oxodecanoyl-CoA. Reaction R04743.
16. 3-Oxodecanoyl-CoA <=> Octanoyl-CoA + Acetyl-CoA. Reaction R03778.
17. Octanoyl-CoA => trans-Oct-2-enoyl-CoA. Octanoyl-CoA + FAD <=> trans-Oct-2-enoyl-CoA + FADH2 (R03777, EC 1.3.8.7). Catalysed by acyl-CoA dehydrogenase: 132293933.
18. trans-Oct-2-enoyl-CoA <=> (S)-3-Hydroxyoctanoyl-CoA. (S)-3-Hydroxyoctanoyl-CoA <=> trans-Oct-2-enoyl-CoA + H2O (R04746, EC 4.2.1.17). Catalysed by enoyl-CoA hydratase: 132291130.
19. (S)-3-Hydroxyoctanoyl-CoA <=> 3-Oxooctanoyl-CoA. Reaction R04745.
20. 3-Oxooctanoyl-CoA <=> Hexanoyl-CoA + Acetyl-CoA. Reaction R04747.
21. Hexanoyl-CoA => trans-Hex-2-enoyl-CoA. Hexanoyl-CoA + FAD <=> trans-Hex-2-enoyl-CoA + FADH2 (R04751, EC 1.3.8.7). Catalysed by acyl-CoA dehydrogenase: 132293933.
22. trans-Hex-2-enoyl-CoA <=> (S)-Hydroxyhexanoyl-CoA. (S)-Hydroxyhexanoyl-CoA <=> trans-Hex-2-enoyl-CoA + H2O (R04749, EC 4.2.1.17). Catalysed by enoyl-CoA hydratase: 132291130.
23. (S)-Hydroxyhexanoyl-CoA <=> 3-Oxohexanoyl-CoA. Reaction R04748.
24. 3-Oxohexanoyl-CoA <=> Butanoyl-CoA + Acetyl-CoA. Acetyl-CoA + Butanoyl-CoA <=> CoA + 3-Oxohexanoyl-CoA (R01177, EC 2.3.1.9). Catalysed by acetyl-CoA C-acetyltransferase: 132307497.
25. Butanoyl-CoA <=> Crotonoyl-CoA. Butanoyl-CoA + FAD <=> FADH2 + Crotonoyl-CoA (R01175, EC 1.3.8.7). Catalysed by acyl-CoA dehydrogenase: 132293933.
26. Crotonoyl-CoA <=> (S)-3-Hydroxybutanoyl-CoA. (S)-3-Hydroxybutanoyl-CoA <=> Crotonoyl-CoA + H2O (R03026, EC 4.2.1.17). Catalysed by enoyl-CoA hydratase: 132291130.
27. (S)-3-Hydroxybutanoyl-CoA <=> Acetoacetyl-CoA. Reaction R01975.
28. Acetoacetyl-CoA <=> Acetyl-CoA. 2 Acetyl-CoA <=> CoA + Acetoacetyl-CoA (R00238, EC 2.3.1.9). Catalysed by acetyl-CoA C-acetyltransferase: 132307497.

Fatty acid biosynthesis, initiation (module M00082, partly present)
1. Acetyl-CoA => Malonyl-CoA. ATP + Acetyl-CoA + HCO3- <=> ADP + Orthophosphate + Malonyl-CoA (R00742, EC 6.4.1.2). Catalysed by acetyl-CoA carboxylase, biotin carboxylase subunit: 132303253; acetyl-CoA carboxylase carboxyl transferase subunit beta: 132296644, 132296645; acetyl-CoA carboxylase / biotin carboxylase 1: 132273495.
2. Malonyl-CoA => Malonyl-[acyl-carrier protein]. Reaction R01626.
3. From the substrate of step 1: Acetyl-CoA => Acetyl-[acyl-carrier protein]. Reaction R01624.
4. Acetyl-[acyl-carrier protein] + Malonyl-[acyl-carrier protein] => Acetoacetyl-[acp]. Acetyl-[acyl-carrier protein] + Malonyl-[acyl-carrier protein] <=> Acetoacetyl-[acp] + CO2 + Acyl-carrier protein (R04355, EC 2.3.1.179). Catalysed by 3-oxoacyl-[acyl-carrier-protein] synthase II: 132314153.
Alternative to steps 3-4: Acetyl-CoA + Malonyl-[acyl-carrier protein] => Acetoacetyl-[acp]. Acetyl-CoA + Malonyl-[acyl-carrier protein] <=> Acetoacetyl-[acp] + CoA + CO2 (R10707, EC 2.3.1.180). Catalysed by 3-oxoacyl-[acyl-carrier-protein] synthase III: 132304013.

Further reactions
But-2-enoyl-[acyl-carrier protein] => Butyryl-[acp]. Butyryl-[acp] + NADP+ <=> But-2-enoyl-[acyl-carrier protein] + NADPH + H+ (R04430, EC 1.3.1.-). Catalysed by mitochondrial enoyl-[acyl-carrier protein] reductase / trans-2-enoyl-CoA reductase: 132269512.
Butyryl-[acp] + Malonyl-[acyl-carrier protein] => 3-Oxohexanoyl-[acp]. Butyryl-[acp] + Malonyl-[acyl-carrier protein] <=> 3-Oxohexanoyl-[acp] + CO2 + Acyl-carrier protein (R04952, EC 2.3.1.179). Catalysed by 3-oxoacyl-[acyl-carrier-protein] synthase II: 132314153.
trans-Hex-2-enoyl-[acp] => Hexanoyl-[acp]. Hexanoyl-[acp] + NADP+ <=> trans-Hex-2-enoyl-[acp] + NADPH + H+ (R04956, EC 1.3.1.-). Catalysed by mitochondrial enoyl-[acyl-carrier protein] reductase / trans-2-enoyl-CoA reductase: 132269512.
Hexanoyl-[acp] + Malonyl-[acyl-carrier protein] => 3-Oxooctanoyl-[acp]. Hexanoyl-[acp] + Malonyl-[acyl-carrier protein] <=> 3-Oxooctanoyl-[acp] + CO2 + Acyl-carrier protein (R04957, EC 2.3.1.179). Catalysed by 3-oxoacyl-[acyl-carrier-protein] synthase II: 132314153.
trans-Oct-2-enoyl-[acp] => Octanoyl-[acp]. Octanoyl-[acp] + NADP+ <=> trans-Oct-2-enoyl-[acp] + NADPH + H+ (R04959, EC 1.3.1.-). Catalysed by mitochondrial enoyl-[acyl-carrier protein] reductase / trans-2-enoyl-CoA reductase: 132269512.
Octanoyl-[acp] + Malonyl-[acyl-carrier protein] => 3-Oxodecanoyl-[acp]. Octanoyl-[acp] + Malonyl-[acyl-carrier protein] <=> 3-Oxodecanoyl-[acp] + CO2 + Acyl-carrier protein (R04960, EC 2.3.1.179). Catalysed by 3-oxoacyl-[acyl-carrier-protein] synthase II: 132314153.
trans-Dec-2-enoyl-[acp] => Decanoyl-[acp]. Decanoyl-[acp] + NADP+ <=> trans-Dec-2-enoyl-[acp] + NADPH + H+ (R04962, EC 1.3.1.-). Catalysed by mitochondrial enoyl-[acyl-carrier protein] reductase / trans-2-enoyl-CoA reductase: 132269512.
Decanoyl-[acp] + Malonyl-[acyl-carrier protein] => 3-Oxododecanoyl-[acp]. Decanoyl-[acp] + Malonyl-[acyl-carrier protein] <=> 3-Oxododecanoyl-[acp] + CO2 + Acyl-carrier protein (R04963, EC 2.3.1.179). Catalysed by 3-oxoacyl-[acyl-carrier-protein] synthase II: 132314153.
trans-Dodec-2-enoyl-[acp] => Dodecanoyl-[acyl-carrier protein]. Dodecanoyl-[acyl-carrier protein] + NADP+ <=> trans-Dodec-2-enoyl-[acp] + NADPH + H+ (R04725, EC 1.3.1.-). Catalysed by mitochondrial enoyl-[acyl-carrier protein] reductase / trans-2-enoyl-CoA reductase: 132269512.
Dodecanoyl-[acyl-carrier protein] + Malonyl-[acyl-carrier protein] => 3-Oxotetradecanoyl-[acp]. Dodecanoyl-[acyl-carrier protein] + Malonyl-[acyl-carrier protein] <=> 3-Oxotetradecanoyl-[acp] + CO2 + Acyl-carrier protein (R04726, EC 2.3.1.179). Catalysed by 3-oxoacyl-[acyl-carrier-protein] synthase II: 132314153.
trans-Tetradec-2-enoyl-[acp] => Tetradecanoyl-[acp]. Tetradecanoyl-[acp] + NADP+ <=> trans-Tetradec-2-enoyl-[acp] + NADPH + H+ (R04967, EC 1.3.1.-). Catalysed by mitochondrial enoyl-[acyl-carrier protein] reductase / trans-2-enoyl-CoA reductase: 132269512.
Tetradecanoyl-[acp] + Malonyl-[acyl-carrier protein] => 3-Oxohexadecanoyl-[acp]. Tetradecanoyl-[acp] + Malonyl-[acyl-carrier protein] <=> 3-Oxohexadecanoyl-[acp] + CO2 + Acyl-carrier protein (R04968, EC 2.3.1.179). Catalysed by 3-oxoacyl-[acyl-carrier-protein] synthase II: 132314153.
trans-Hexadec-2-enoyl-[acp] => Hexadecanoyl-[acp]. Hexadecanoyl-[acp] + NADP+ <=> trans-Hexadec-2-enoyl-[acp] + NADPH + H+ (R04970, EC 1.3.1.-). Catalysed by mitochondrial enoyl-[acyl-carrier protein] reductase / trans-2-enoyl-CoA reductase: 132269512.
trans-Hex-2-enoyl-CoA => Hexanoyl-CoA. trans-Hex-2-enoyl-CoA + NADPH + H+ <=> Hexanoyl-CoA + NADP+ (R06985, EC 1.3.1.38). Catalysed by mitochondrial enoyl-[acyl-carrier protein] reductase / trans-2-enoyl-CoA reductase: 132269512.
trans-Oct-2-enoyl-CoA => Octanoyl-CoA. Octanoyl-CoA + NADP+ <=> trans-Oct-2-enoyl-CoA + NADPH + H+ (R03776, EC 1.3.1.38). Catalysed by mitochondrial enoyl-[acyl-carrier protein] reductase / trans-2-enoyl-CoA reductase: 132269512.
trans-Dec-2-enoyl-CoA => Decanoyl-CoA. Decanoyl-CoA + NADP+ <=> trans-Dec-2-enoyl-CoA + NADPH + H+ (R04753, EC 1.3.1.38). Catalysed by mitochondrial enoyl-[acyl-carrier protein] reductase / trans-2-enoyl-CoA reductase: 132269512.
2-trans-Dodecenoyl-CoA => Lauroyl-CoA. Lauroyl-CoA + NADP+ <=> 2-trans-Dodecenoyl-CoA + NADPH + H+ (R03856, EC 1.3.1.38). Catalysed by mitochondrial enoyl-[acyl-carrier protein] reductase / trans-2-enoyl-CoA reductase: 132269512.
trans-Tetradec-2-enoyl-CoA => Tetradecanoyl-CoA. Tetradecanoyl-CoA + NADP+ <=> trans-Tetradec-2-enoyl-CoA + NADPH + H+ (R03989, EC 1.3.1.38). Catalysed by mitochondrial enoyl-[acyl-carrier protein] reductase / trans-2-enoyl-CoA reductase: 132269512.
trans-Hexadec-2-enoyl-CoA => Palmitoyl-CoA. Palmitoyl-CoA + NADP+ <=> trans-Hexadec-2-enoyl-CoA + NADPH + H+ (R01278, EC 1.3.1.38). Catalysed by mitochondrial enoyl-[acyl-carrier protein] reductase / trans-2-enoyl-CoA reductase: 132269512.
Hexadecanoyl-[acp] => 3-Oxostearoyl-[acp]. Hexadecanoyl-[acp] + Malonyl-[acyl-carrier protein] <=> 3-Oxostearoyl-[acp] + Acyl-carrier protein + CO2 (R07762, EC 2.3.1.179). Catalysed by 3-oxoacyl-[acyl-carrier-protein] synthase II: 132314153.
3-Hydroxyoctadecanoyl-CoA => (2E)-Octadecenoyl-CoA. 3-Hydroxyoctadecanoyl-CoA <=> (2E)-Octadecenoyl-CoA + H2O (R07760, EC 4.2.1.134). Catalysed by very-long-chain (3R)-3-hydroxyacyl-CoA dehydratase: 132267107.
(2E)-Octadecenoyl-CoA => Stearoyl-CoA. (2E)-Octadecenoyl-CoA + NADPH + H+ <=> Stearoyl-CoA + NADP+ (R07761, EC 1.3.1.93). Catalysed by very-long-chain enoyl-CoA reductase: 132312045.

Modules complete in this genome
beta-Oxidation (M00087)
